SRR9222461.asm1 (Gibbons-Lab/2021_microbiome_course_data): Iron uptake and metabolism
Organism: an organism or community that the file does not name
6 reactions and 7 genes.
The model file names no subsystems; reactions are grouped by the subsystem or pathway that their identifiers have in BiGG, VMH, KEGG or MetaCyc, so a group may be only a fragment of its pathway.

1. Iron transport from ferric dicitrate via ABC system  periplasm (FE3DCIT2abcpp)
   ATP [cytosol] + Fe(III)dicitrate [periplasm] + H2O [cytosol] -> ADP [cytosol] + Fe(III)dicitrate [cytosol] + H+ [cytosol] + Phosphate [cytosol]
   Genes: (k141_22_11 and k141_77_77) or (k141_91_67 and k141_91_68 and k141_91_69) or (k141_91_67 and k141_91_68 and k141_91_70)

2. Ferric dicitrate chelation (FE3DCITCH)
   2 Citrate + Iron (Fe3+) <-> Fe(III)dicitrate  (cytosol)
   Genes: none (spontaneous)

3. Ferrypioverdine  Pputida specific  Ton dependent transport (FE3PYOVD2tonex)
   Ferrypyoverdine P putida KT2440 specific [extracellular space] + H+ [periplasm] -> Ferrypyoverdine P putida KT2440 specific [periplasm] + H+ [cytosol]

4. Ferrypyoverdine  dissociation reduction  Pputida specific (FE3PYOVDDR2)
   2 Ferrypyoverdine P putida KT2440 specific + Reduced pyrroloquinoline-quinone <-> 2 Fe2+ + 2 H+ + Pyrroloquinoline-quinone + 2 Pyoverdine P putida specific  (periplasm)

5. Pyoverdine export system (PYOVD2tex)
   ATP [cytosol] + H2O [cytosol] + Pyoverdine P putida specific [periplasm] -> ADP [cytosol] + H+ [cytosol] + Phosphate [cytosol] + Pyoverdine P putida specific [extracellular space]
   Genes: k141_146_13

6. Ferripyoverdine complex formation  P putida KT2440 specific (FE3PYOVDL2)
   Iron (Fe3+) + Pyoverdine P putida specific <-> Ferrypyoverdine P putida KT2440 specific  (extracellular space)
   Genes: none (spontaneous)

Genes: k141_22_11, k141_77_77, k141_91_67, k141_91_68, k141_91_69, k141_91_70, k141_146_13